One subsystem of Path2Models BMID000000141932, a genome-scale metabolic model of Rhizobium fredii (strain HH103): 1 reaction and 2 genes.
The model assigns no subsystems; reactions are grouped by the KEGG pathway of their KEGG reaction, so a group may be only a fragment of its pathway. Arrows are two-way because the pipeline did not curate directions.

- 2 H(+) + NADH(2-) + flavin mononucleotide <=> FMNH2 + NAD(+) in the intracellular. FMNH2:NAD+ oxidoreductase (EC 1.5.1.-, 1.5.1.29, 1.5.1.39, 1.5.1.41, 1.5.1.42), encoded by SFHH103_02549 or SFHH103_06758.

Subsystem: Biosynthesis of type II polyketide products